AGORA2 Escherichia coli PA42: Glutathione metabolism
Organism: Escherichia coli PA42
8 reactions and 14 genes.

1. (5-Glutamyl)-peptide:amino-acid 5-glutamyltransferase (5GLUP5T1), EC 2.3.2.2
   L-3-Cyanoalanine + L-glutamate + proton ⇌ gamma-Glutamyl-beta-cyanoalanine + Water  (cytosol)
   Genes: ECPA42_RS04415
   MetaNetX MNXR74185

2. (5-Glutamyl)-peptide:amino-acid 5-glutamyltransferase (5GLUP5T2), EC 2.3.2.2
   L-3-Cyanoalanine + L-glutamate + 2 proton → gamma-Glutamyl-3-aminopropiononitrile + Carbon dioxide + Water  (cytosol)
   Genes: ECPA42_RS04415
   MetaNetX MNXR79647

3. Alanyl Aminopeptidase (Cys-Gly) (AMPTASECG), EC 3.4.11.1, 3.4.11.2, 3.4.11.23, 3.4.13.-, 3.4.13.18
   L-cysteinylglycine + Water → L-cysteine + Glycine  (cytosol)
   Genes: ECPA42_RS23460 or ECPA42_RS00035 or ECPA42_RS09635 or ECPA42_RS19285 or ECPA42_RS22975 or (ECPA42_RS29085 or ECPA42_RS29090) or ECPA42_RS08730 or (ECPA42_RS29085 or ECPA42_RS24655 or ECPA42_RS29090)
   Rhea 28786; KEGG R00899; MetaNetX MNXR95828

4. Gamma-Glutamylcysteine Synthetase (GLUCYS), EC 6.3.2.2
   ATP + L-cysteine + L-glutamate → ADP + gamma-L-Glutamyl-L-cysteine + proton + hydrogenphosphate  (cytosol)
   Genes: ECPA42_RS08050
   Rhea 13288; KEGG R00894; MetaNetX MNXR100074

5. Glutathione Synthetase (GTHS), EC 6.3.2.3
   ATP + gamma-L-Glutamyl-L-cysteine + Glycine → ADP + Reduced glutathione + proton + hydrogenphosphate  (cytosol)
   Genes: ECPA42_RS06700
   Rhea 13560; KEGG R00497; MetaNetX MNXR100450

6. Glutathione Peroxidase (GTHP), EC 1.11.1.9
   2 Reduced glutathione + Hydrogen peroxide → Oxidized glutathione + 2 Water  (cytosol)
   Genes: ECPA42_RS13395
   MetaNetX MNXR2828

7. glutathione disulfide reductase (GTHRD), EC 1.8.1.7
   2 Reduced glutathione + Nicotinamide adenine dinucleotide phosphate ⇌ Oxidized glutathione + proton + Nicotinamide adenine dinucleotide phosphate - reduced  (cytosol)
   Genes: ECPA42_RS04025
   MetaNetX MNXR2826

8. Gamma-glutamyltransferase (GGTA), EC 2.3.2.2
   L-cysteinylglycine + L-glutamate → Reduced glutathione + Water  (cytosol)
   Genes: ECPA42_RS04415
   MetaNetX MNXR31648